One subsystem of model_Lplantarum_sampler (BioSystemsUM/merlinv4_paper), a genome-scale metabolic model of Lactiplantibacillus plantarum WCFS1: 35 reactions and 11 genes.

1. ATP + Acetyl-CoA + HCO3- <=> ADP + Orthophosphate + Malonyl-CoA, EC 6.4.1.2
   ATP + HCO3- + Acetyl-CoA <=> ADP + Malonyl-CoA + Orthophosphate  (inside)
   Genes: lp_1678 or lp_0589 or lp_0590
   KEGG R00742

2. Malonyl-CoA + Acyl-carrier protein <=> CoA + Malonyl-[acyl-carrier protein], EC 2.3.1.86, 2.3.1.85, 2.3.1.39
   Acyl-carrier protein + Malonyl-CoA <=> Malonyl-[acyl-carrier protein] + CoA  (inside)
   Genes: lp_1673
   KEGG R01626

3. Acetyl-[acyl-carrier protein] + Malonyl-[acyl-carrier protein] <=> Acetoacetyl-[acp] + CO2 + Acyl-carrier protein, EC 2.3.1.179, 2.3.1.86, 2.3.1.85, 2.3.1.41
   Acetyl-[acyl-carrier protein] + Malonyl-[acyl-carrier protein] <=> Acyl-carrier protein + Acetoacetyl-[acp] + CO2  (inside)
   Genes: lp_1675
   KEGG R04355

4. Butyryl-[acp] + Malonyl-[acyl-carrier protein] <=> 3-Oxohexanoyl-[acp] + CO2 + Acyl-carrier protein, EC 2.3.1.179, 2.3.1.86, 2.3.1.85, 2.3.1.41
   Butyryl-[acp] + Malonyl-[acyl-carrier protein] <=> Acyl-carrier protein + 3-Oxohexanoyl-[acp] + CO2  (inside)
   Genes: lp_1675
   KEGG R04952

5. Hexadecenoyl-[acyl-carrier protein] + H2O <=> Acyl-carrier protein + (9Z)-Hexadecenoic acid, EC 3.1.2.14
   H2O + Hexadecenoyl-[acyl-carrier protein] <=> Acyl-carrier protein + (9Z)-Hexadecenoic acid  (inside)
   Genes: lp_0708
   KEGG R08162

6. Hexadecanoyl-[acp] + Malonyl-[acyl-carrier protein] <=> 3-Oxostearoyl-[acp] + Acyl-carrier protein + CO2, EC 2.3.1.199, 2.3.1.179, 2.3.1.41
   Hexadecanoyl-[acp] + Malonyl-[acyl-carrier protein] <=> Acyl-carrier protein + 3-Oxostearoyl-[acp] + CO2  (inside)
   Genes: lp_1675
   KEGG R07762

7. Long-chain acyl-[acyl-carrier protein] + H2O <=> Acyl-carrier protein + Long-chain fatty acid, EC 3.1.2.21, 3.1.2.14
   H2O + Long-chain acyl-[acyl-carrier protein] <=> Acyl-carrier protein + Long-chain fatty acid  (inside)
   Genes: lp_0708
   KEGG R12329

8. Tetradecanoyl-[acp] + H2O <=> Acyl-carrier protein + Tetradecanoic acid, EC 3.1.2.14
   H2O + Tetradecanoyl-[acp] <=> Acyl-carrier protein + Tetradecanoic acid  (inside)
   Genes: lp_0708
   KEGG R08159

9. Tetradecanoyl-[acp] + Malonyl-[acyl-carrier protein] <=> 3-Oxohexadecanoyl-[acp] + CO2 + Acyl-carrier protein, EC 2.3.1.179, 2.3.1.86, 2.3.1.85, 2.3.1.41
   Tetradecanoyl-[acp] + Malonyl-[acyl-carrier protein] <=> 3-Oxohexadecanoyl-[acp] + Acyl-carrier protein + CO2  (inside)
   Genes: lp_1675
   KEGG R04968

10. Dodecanoyl-[acyl-carrier protein] + Malonyl-[acyl-carrier protein] <=> 3-Oxotetradecanoyl-[acp] + CO2 + Acyl-carrier protein, EC 2.3.1.179, 2.3.1.86, 2.3.1.85, 2.3.1.41
   Malonyl-[acyl-carrier protein] + Dodecanoyl-[acyl-carrier protein] <=> Acyl-carrier protein + 3-Oxotetradecanoyl-[acp] + CO2  (inside)
   Genes: lp_1675
   KEGG R04726

11. Hexanoyl-[acp] + Malonyl-[acyl-carrier protein] <=> 3-Oxooctanoyl-[acp] + CO2 + Acyl-carrier protein, EC 2.3.1.179, 2.3.1.86, 2.3.1.85, 2.3.1.41
   Hexanoyl-[acp] + Malonyl-[acyl-carrier protein] <=> 3-Oxooctanoyl-[acp] + Acyl-carrier protein + CO2  (inside)
   Genes: lp_1675
   KEGG R04957

12. Acyl-[acyl-carrier protein] + Malonyl-[acyl-carrier protein] <=> 3-Oxoacyl-[acyl-carrier protein] + CO2 + Acyl-carrier protein, EC 2.3.1.179, 2.3.1.41
   Malonyl-[acyl-carrier protein] + Acyl-[acyl-carrier protein] <=> Acyl-carrier protein + 3-Oxoacyl-[acyl-carrier protein] + CO2  (inside)
   Genes: lp_1675
   KEGG R02768

13. Decanoyl-[acp] + Malonyl-[acyl-carrier protein] <=> 3-Oxododecanoyl-[acp] + CO2 + Acyl-carrier protein, EC 2.3.1.179, 2.3.1.86, 2.3.1.85, 2.3.1.41
   Decanoyl-[acp] + Malonyl-[acyl-carrier protein] <=> Acyl-carrier protein + 3-Oxododecanoyl-[acp] + CO2  (inside)
   Genes: lp_1675
   KEGG R04963

14. Oleoyl-[acyl-carrier protein] + H2O <=> Acyl-carrier protein + (9Z)-Octadecenoic acid, EC 3.1.2.14
   H2O + Oleoyl-[acyl-carrier protein] <=> Acyl-carrier protein + (9Z)-Octadecenoic acid  (inside)
   Genes: lp_0708
   KEGG R02814

15. Dodecanoyl-[acyl-carrier protein] + H2O <=> Acyl-carrier protein + Dodecanoic acid, EC 3.1.2.21, 3.1.2.14
   H2O + Dodecanoyl-[acyl-carrier protein] <=> Acyl-carrier protein + Dodecanoic acid  (inside)
   Genes: lp_0708
   KEGG R04014

16. Octadecanoyl-[acyl-carrier protein] + H2O <=> Acyl-carrier protein + Octadecanoic acid, EC 3.1.2.14
   H2O + Octadecanoyl-[acyl-carrier protein] <=> Acyl-carrier protein + Octadecanoic acid  (inside)
   Genes: lp_0708
   KEGG R08163

17. Hexadecanoyl-[acp] + H2O <=> Acyl-carrier protein + Hexadecanoic acid, EC 3.1.2.14, 2.3.1.85
   H2O + Hexadecanoyl-[acp] <=> Acyl-carrier protein + Hexadecanoic acid  (inside)
   Genes: lp_0708
   KEGG R01706

18. Octanoyl-[acp] + Malonyl-[acyl-carrier protein] <=> 3-Oxodecanoyl-[acp] + CO2 + Acyl-carrier protein, EC 2.3.1.179, 2.3.1.86, 2.3.1.85, 2.3.1.41
   Malonyl-[acyl-carrier protein] + Octanoyl-[acp] <=> Acyl-carrier protein + CO2 + 3-Oxodecanoyl-[acp]  (inside)
   Genes: lp_1675
   KEGG R04960

19. Acetyl-CoA + Malonyl-[acyl-carrier protein] <=> Acetoacetyl-[acp] + CoA + CO2, EC 2.3.1.180
   Malonyl-[acyl-carrier protein] + Acetyl-CoA <=> Acetoacetyl-[acp] + CO2 + CoA  (inside)
   Genes: lp_1671
   KEGG R10707

20. Butyryl-[acp] + NAD+ <=> But-2-enoyl-[acyl-carrier protein] + NADH + H+, EC 1.3.1.9
   Butyryl-[acp] + NAD+ <=> H+ + But-2-enoyl-[acyl-carrier protein] + NADH  (inside)
   Genes: lp_0912 or lp_1681
   KEGG R04429

21. (3R)-3-Hydroxybutanoyl-[acyl-carrier protein] <=> But-2-enoyl-[acyl-carrier protein] + H2O, EC 4.2.1.59, 2.3.1.86, 2.3.1.85
   (3R)-3-Hydroxybutanoyl-[acyl-carrier protein] <=> H2O + But-2-enoyl-[acyl-carrier protein]  (inside)
   Genes: lp_1670
   KEGG R04428

22. (3R)-3-Hydroxydecanoyl-[acyl-carrier protein] <=> trans-Dec-2-enoyl-[acp] + H2O, EC 4.2.1.59, 2.3.1.86, 2.3.1.85
   (3R)-3-Hydroxydecanoyl-[acyl-carrier protein] <=> H2O + trans-Dec-2-enoyl-[acp]  (inside)
   Genes: lp_1670
   KEGG R04535

23. Decanoyl-[acp] + NAD+ <=> trans-Dec-2-enoyl-[acp] + NADH + H+, EC 1.3.1.9
   Decanoyl-[acp] + NAD+ <=> H+ + NADH + trans-Dec-2-enoyl-[acp]  (inside)
   Genes: lp_0912 or lp_1681
   KEGG R04961

24. Hexanoyl-[acp] + NAD+ <=> trans-Hex-2-enoyl-[acp] + NADH + H+, EC 1.3.1.9
   Hexanoyl-[acp] + NAD+ <=> H+ + trans-Hex-2-enoyl-[acp] + NADH  (inside)
   Genes: lp_0912 or lp_1681
   KEGG R04955

25. (R)-3-Hydroxyhexanoyl-[acp] <=> trans-Hex-2-enoyl-[acp] + H2O, EC 4.2.1.59, 2.3.1.86, 2.3.1.85
   (R)-3-Hydroxyhexanoyl-[acp] <=> H2O + trans-Hex-2-enoyl-[acp]  (inside)
   Genes: lp_1670
   KEGG R04954

26. (3R)-3-Hydroxytetradecanoyl-[acyl-carrier protein] <=> trans-Tetradec-2-enoyl-[acp] + H2O, EC 4.2.1.59, 2.3.1.86, 2.3.1.85
   (3R)-3-Hydroxytetradecanoyl-[acyl-carrier protein] <=> H2O + trans-Tetradec-2-enoyl-[acp]  (inside)
   Genes: lp_1670
   KEGG R04568

27. Tetradecanoyl-[acp] + NAD+ <=> trans-Tetradec-2-enoyl-[acp] + NADH + H+, EC 1.3.1.9
   Tetradecanoyl-[acp] + NAD+ <=> H+ + trans-Tetradec-2-enoyl-[acp] + NADH  (inside)
   Genes: lp_0912 or lp_1681
   KEGG R04966

28. (3R)-3-Hydroxyoctanoyl-[acyl-carrier protein] <=> trans-Oct-2-enoyl-[acp] + H2O, EC 4.2.1.59, 2.3.1.86, 2.3.1.85
   (3R)-3-Hydroxyoctanoyl-[acyl-carrier protein] <=> H2O + trans-Oct-2-enoyl-[acp]  (inside)
   Genes: lp_1670
   KEGG R04537

29. Octanoyl-[acp] + NAD+ <=> trans-Oct-2-enoyl-[acp] + NADH + H+, EC 1.3.1.9
   NAD+ + Octanoyl-[acp] <=> H+ + NADH + trans-Oct-2-enoyl-[acp]  (inside)
   Genes: lp_0912 or lp_1681
   KEGG R04958

30. Dodecanoyl-[acyl-carrier protein] + NAD+ <=> trans-Dodec-2-enoyl-[acp] + NADH + H+, EC 1.3.1.9
   NAD+ + Dodecanoyl-[acyl-carrier protein] <=> H+ + NADH + trans-Dodec-2-enoyl-[acp]  (inside)
   Genes: lp_0912 or lp_1681
   KEGG R04724

31. (R)-3-Hydroxydodecanoyl-[acp] <=> trans-Dodec-2-enoyl-[acp] + H2O, EC 4.2.1.59, 2.3.1.86, 2.3.1.85
   (R)-3-Hydroxydodecanoyl-[acp] <=> H2O + trans-Dodec-2-enoyl-[acp]  (inside)
   Genes: lp_1670
   KEGG R04965

32. (2E)-Octadecenoyl-[acp] + NADH + H+ <=> Octadecanoyl-[acyl-carrier protein] + NAD+, EC 1.3.1.9
   H+ + (2E)-Octadecenoyl-[acp] + NADH <=> Octadecanoyl-[acyl-carrier protein] + NAD+  (inside)
   Genes: lp_1681
   KEGG R07765

33. Hexadecanoyl-[acp] + NAD+ <=> trans-Hexadec-2-enoyl-[acp] + NADH + H+, EC 1.3.1.9
   NAD+ + Hexadecanoyl-[acp] <=> H+ + trans-Hexadec-2-enoyl-[acp] + NADH  (inside)
   Genes: lp_0912 or lp_1681
   KEGG R04969

34. (3R)-3-Hydroxypalmitoyl-[acyl-carrier protein] <=> trans-Hexadec-2-enoyl-[acp] + H2O, EC 4.2.1.59, 2.3.1.86, 2.3.1.85
   (3R)-3-Hydroxypalmitoyl-[acyl-carrier protein] <=> H2O + trans-Hexadec-2-enoyl-[acp]  (inside)
   Genes: lp_1670
   KEGG R04544

35. (3R)-3-Hydroxyacyl-[acyl-carrier protein] <=> trans-2,3-Dehydroacyl-[acyl-carrier protein] + H2O, EC 4.2.1.59
   (3R)-3-Hydroxyacyl-[acyl-carrier protein] <=> H2O + trans-2,3-Dehydroacyl-[acyl-carrier protein]  (inside)
   Genes: lp_1670 or lp_1677
   KEGG R10208

Genes: lp_1678, lp_0589, lp_0590, lp_1675, lp_0708, lp_0912, lp_1681, lp_1670, lp_1673, lp_1677, lp_1671

Subsystem: Fatty acid biosynthesis